Cardiolipin Biosynthesis CL(20:3(11Z,14Z,17Z)/18:1(9Z)/18:0/20:5(5Z,8Z,11Z,14Z,17Z)) (SMP0240743)

Organism: Homo sapiens
Category: Metabolic

Summary:
Cardiolipin (CL) is an important component of the inner mitochondrial membrane where it constitutes about 20% of the total lipid composition. It is essential for the optimal function of numerous enzymes that are involved in mitochondrial energy metabolism (Wikipedia). Cardiolipin biosynthesis occurs mainly in the mitochondria, but there also exists an alternative synthesis route for CDP-diacylglycerol that takes place in the endoplasmic reticulum. This second route may supplement this pathway. All membrane-localized enzymes are coloured dark green in the image. First, dihydroxyacetone phosphate (or glycerone phosphate) from glycolysis is used by the cytosolic enzyme glycerol-3-phosphate dehydrogenase [NAD(+)] to synthesize sn-glycerol 3-phosphate. Second, the mitochondrial outer membrane enzyme glycerol-3-phosphate acyltransferase esterifies an acyl-group to the sn-1 position of sn-glycerol 3-phosphate to form 1-acyl-sn-glycerol 3-phosphate (lysophosphatidic acid or LPA). Third, the enzyme 1-acyl-sn-glycerol-3-phosphate acyltransferase converts LPA into phosphatidic acid (PA or 1,2-diacyl-sn-glycerol 3-phosphate) by esterifying an acyl-group to the sn-2 position of the glycerol backbone. PA is then transferred to the inner mitochondrial membrane to continue cardiolipin synthesis. Fourth, magnesium-dependent phosphatidate cytidylyltransferase catalyzes the conversion of PA into CDP-diacylglycerol. Fifth, CDP-diacylglycerol--glycerol-3-phosphate 3-phosphatidyltransferase synthesizes phosphatidylglycerophosphate (PGP). Sixth, phosphatidylglycerophosphatase and protein-tyrosine phosphatase dephosphorylates PGP to form phosphatidylglycerol (PG). Last, cardiolipin synthase catalyzes the synthesis of cardiolipin by transferring a phosphatidyl group from a second CDP-diacylglycerol to PG. It requires a divalent metal cation cofactor.

Reactions among these elements:
1. Dihydroxyacetone phosphate + NADH => Glycerol 3-phosphate + NAD; enzyme: Glycerol-3-phosphate dehydrogenase [NAD(+)], cytoplasmic (GPD1)

Proteins:
Glycerol-3-phosphate dehydrogenase [NAD(+)], cytoplasmic (GPD1, P21695); 1-Acyl-sn-glycerol-3-phosphate acyltransferase epsilon (AGPAT5, Q9NUQ2); Phosphatidate cytidylyltransferase 2 (CDS2, O95674); CDP-diacylglycerol--glycerol-3-phosphate 3-phosphatidyltransferase, mitochondrial (PGS1, Q32NB8); Phosphatidylglycerophosphatase and protein-tyrosine phosphatase 1 (PTPMT1, Q8WUK0); Cardiolipin synthase (CRLS1, Q9UJA2); Glycerol-3-phosphate acyltransferase

Genes in the diagram:
GPAM

Metabolites:
CDP-DG(18:0/20:5(5Z,8Z,11Z,14Z,17Z)); Coenzyme A; Cytidine monophosphate; Cytidine triphosphate; Dihydroxyacetone phosphate; Eicosatrienoyl-CoA; Glycerol 3-phosphate; Hydrogen Ion; NAD; NADH; Oleoyl-CoA; PG(16:0/16:0); Phosphate; Pyrophosphate; Water

References:
PMID 16678169, PMID 21173190, PMID 22409430, PMID 18238778, PMID 24549054, PMID 7772607, PMID 14702039, PMID 17974005